Model Exported from COBRA Toolbox (emilpaulitz/PCM): MetaCyc:chorismate biosynthesis from 3-dehydroquinate
Organism: Arabidopsis thaliana
5 reactions and 1 gene.

- 3-Dehydroquinate ⇌ H2O, water + 3-Dehydroshikimate in the chloroplast. 3-dehydroquinate hydro-lyase (EC 4.2.1.10), no gene assigned.
- NADPH + H+, proton + 3-Dehydroshikimate → NADP+ + Shikimate in the chloroplast. shikimate:NADP+ 3-oxidoreductase (EC 1.1.1.25, 1.1.1.282), no gene assigned.
- Adenosine 5-triphosphate + Shikimate → Adenosine 5-diphosphate + H+, proton + Shikimate 3-phosphate in the chloroplast. SA kinase (EC 2.7.1.71), no gene assigned.
- Phosphoenolpyruvate + Shikimate 3-phosphate ⇌ Orthophosphate + 5-Enolpyruvyl-shikimate-3-phosphate in the chloroplast. phosphoenolpyruvate:3-phosphoshikimate 5-O-(1-carboxyvinyl)-transferase (EC 2.5.1.19), encoded by lcl_JACBKZ010000011.1_prot_KAF5938311.1_3.
- 5-Enolpyruvyl-shikimate-3-phosphate → Orthophosphate + Chorismate in the chloroplast. 5-O-(1-Carboxyvinyl)-3-phosphoshikimate phosphate-lyase (chorismate-forming) (EC 4.2.3.5), no gene assigned.